TBepi3207_SEED_model (joshamilton/Hamilton_acI_2017): Folate biosynthesis
Organism: an organism or community that the file does not name
10 reactions and 6 genes.
The model file names no subsystems; reactions are grouped by the subsystem or pathway that their identifiers have in BiGG, VMH, KEGG or MetaCyc, so a group may be only a fragment of its pathway.

1. GTP 7,8-8,9-dihydrolase (rxn00302_c0), EC 3.5.4.16
   H2O + GTP → Formamidopyrimidine nucleoside triphosphate  (cytosol_0)
   Genes: TBepi3207_CDS_1907

2. Formamidopyrimidine nucleoside triphosphate 7,8-8,9-dihydrolase (rxn03419_c0), EC 3.5.4.16
   H2O + Formamidopyrimidine nucleoside triphosphate ⇌ H+ + 2,5-Diaminopyrimidine nucleoside triphosphate + Formate  (cytosol_0)
   Genes: TBepi3207_CDS_1907

3. GTP 7,8-8,9-dihydrolase (rxn03421_c0), EC 6.-.-.-
   2,5-Diaminopyrimidine nucleoside triphosphate ⇌ 2,5-Diamino-6-(5'-triphosphoryl-3',4'-trihydroxy-2'-oxopentyl)- amino-4-oxopyrimidine  (cytosol_0)
   Genes: TBepi3207_CDS_1907

4. 2-Amino-4-hydroxy-6-(erythro-1,2,3-trihydroxypropyl) (rxn03174_c0), EC 3.5.4.16
   2,5-Diamino-6-(5'-triphosphoryl-3',4'-trihydroxy-2'-oxopentyl)- amino-4-oxopyrimidine → H2O + 7,8-Dihydroneopterin 3'-triphosphate  (cytosol_0)
   Genes: TBepi3207_CDS_1907

5. 2-Amino-4-hydroxy-6-hydroxymethyl-7,8-dihydropteridine:4- (rxn02200_c0), EC 2.5.1.15
   6-hydroxymethyl dihydropterin + ABEE ⇌ Dihydropteroate + H2O  (cytosol_0)
   Genes: TBepi3207_CDS_1908

6. 7,8-dihydropteroate:L-glutamate ligase (ADP-forming) (rxn01603_c0), EC 6.3.2.17
   Dihydropteroate + ATP + L-Glutamate → H+ + Dihydrofolate + Phosphate + ADP  (cytosol_0)
   Genes: TBepi3207_CDS_1808 and TBepi3207_CDS_1808

7. ATP:2-amino-4-hydroxy-6-hydroxymethyl-7,8-dihydropteridine (rxn02503_c0), EC 2.7.6.3
   6-hydroxymethyl dihydropterin + ATP ⇌ AMP + 2-Amino-4-hydroxy-6-hydroxymethyl-7-8-dihydropteridinediphosphate  (cytosol_0)
   Genes: TBepi3207_CDS_1910

8. 2-Amino-4-hydroxy-6-hydroxymethyl-7,8-dihydropteridine- (rxn02201_c0), EC 2.5.1.15
   2-Amino-4-hydroxy-6-hydroxymethyl-7-8-dihydropteridinediphosphate + ABEE → Dihydropteroate + PPi  (cytosol_0)
   Genes: TBepi3207_CDS_1908

9. chorismate:L-glutamine aminotransferase (rxn01257_c0), EC 2.6.1.85
   L-Glutamine + Chorismate ⇌ ADC + L-Glutamate  (cytosol_0)
   Genes: TBepi3207_CDS_2557 or TBepi3207_CDS_2465 or TBepi3207_CDS_2465

10. Tetrahydrofolate:L-glutamate gamma-ligase (ADP-forming) (rxn00689_c0), EC 6.3.2.17
   ATP + Tetrahydrofolate + L-Glutamate → H+ + Phosphate + THF-L-glutamate + ADP  (cytosol_0)
   Genes: TBepi3207_CDS_1808 and TBepi3207_CDS_1808

Genes: TBepi3207_CDS_1907, TBepi3207_CDS_1808, TBepi3207_CDS_1908, TBepi3207_CDS_1910, TBepi3207_CDS_2557, TBepi3207_CDS_2465